Path2Models BMID000000140296: Zeatin biosynthesis
Organism: Paludibacter propionicigenes (strain DSM 17365 / JCM 13257 / WB4)
1 reaction and 1 gene.
The model assigns no subsystems; reactions are grouped by the KEGG pathway of their KEGG reaction, so a group may be only a fragment of its pathway. Arrows are two-way because the pipeline did not curate directions.

reaction | equation | compartment | EC | gene rule | PMID
delta2-isopentenyl-diphosphate:tRNA isopentenyltransferase | Dimethylallyl diphosphate + polynucleotide <-> diphosphate(3-) + tRNA containing 6-isopentenyladenosine | intracellular | 2.5.1.75, 2.5.1.8 | Palpr_0003 | -